NbombycisCQ1 (maureencarey/paradigm): Glycerophospholipid metabolism
Organism: an organism or community that the file does not name
35 reactions and 10 genes.
The model file names no subsystems; reactions are grouped by the subsystem or pathway that their identifiers have in BiGG, VMH, KEGG or MetaCyc, so a group may be only a fragment of its pathway.

reaction | equation | compartment | EC | gene rule | PMID
2-acyl-glycerophospho-glycerol acyltransferase (n-C12:0) | 2-Acyl-sn-glycero-3-phosphoglycerol (n-C12:0) + ATP + Dodecanoate (n-C12:0) => AMP + Phosphatidylglycerol (didodecanoyl, n-C12:0) + Diphosphate | cytosol | - | NBO_62gi001-t26_1-p1 | -
2-acyl-glycerophospho-glycerol acyltransferase (n-C14:1) | 2-Acyl-sn-glycero-3-phosphoglycerol (n-C14:1) + ATP + Tetradecenoate (n-C14:1) => AMP + Phosphatidylglycerol (ditetradec-7-enoyl, n-C14:1) + Diphosphate | cytosol | - | NBO_62gi001-t26_1-p1 | -
CDP-diacylglycerol synthetase (n-C16:1) | CTP + H+ + 1,2-dihexadec-9-enoyl-sn-glycerol 3-phosphate => CDP-1,2-dihexadec-9-enoylglycerol + Diphosphate | cytosol | 2.7.7.41 | NBO_441g0006-t26_1-p1 or NBO_52g0014-t26_1-p1 or NBO_52g0025-t26_1-p1 | -
CDP-diacylglycerol synthetase (18:1(9Z)/16:0) | CTP + 3 H+ + 1-(9Z)-octadecenoyl,2-hexadecanoyl-sn-glycerol 3-phosphate => CDP-1-(11Z)-octadecenoyl,2-hexadecanoyl-sn-glycerol + Diphosphate | cytosol | - | NBO_441g0006-t26_1-p1 or NBO_52g0014-t26_1-p1 | -
Lysophospholipase (18:0) | 1-Acyl-sn-glycero-3-phosphoethanolamine (n-C18:0) + H2O => Sn-Glycero-3-phosphoethanolamine + H+ + Octadecanoate (n-C18:0) | cytosol | - | NBO_76g0020-t26_1-p1 | -
2-acyl-glycerophospho-glycerol acyltransferase (n-C18:0) | 2-Acyl-sn-glycero-3-phosphoglycerol (n-C18:0) + ATP + Octadecanoate (n-C18:0) => AMP + Phosphatidylglycerol (dioctadecanoyl, n-C18:0) + Diphosphate | cytosol | - | NBO_62gi001-t26_1-p1 | -
2-acyl-glycerophospho-ethanolamine acyltransferase (n-C18:0) | 2-Acyl-sn-glycero-3-phosphoethanolamine (n-C18:0) + ATP + Octadecanoate (n-C18:0) => AMP + Phosphatidylethanolamine (dioctadecanoyl, n-C18:0) + Diphosphate | cytosol | 2.3.1.40 | NBO_62gi001-t26_1-p1 | -
Lysophospholipase (18:1(9Z)) | 1-Acyl-sn-glycero-3-phosphoethanolamine (18:1(9Z)) + H2O => Sn-Glycero-3-phosphoethanolamine + H+ + Octadecenoate (18:1(9Z)) | cytosol | - | NBO_76g0020-t26_1-p1 | -
2-acyl-glycerophospho-ethanolamine acyltransferase (n-C14:0) | 2-Acyl-sn-glycero-3-phosphoethanolamine (n-C14:0) + ATP + Tetradecanoate (n-C14:0) => AMP + Phosphatidylethanolamine (ditetradecanoyl, n-C14:0) + Diphosphate | cytosol | - | NBO_62gi001-t26_1-p1 | -
2-acyl-glycerophospho-ethanolamine acyltransferase (n-C16:0) | 2-Acyl-sn-glycero-3-phosphoethanolamine (n-C16:0) + ATP + Hexadecanoate (n-C16:0) => AMP + Phosphatidylethanolamine (dihexadecanoyl, n-C16:0) + Diphosphate | cytosol | 2.3.1.40 | NBO_62gi001-t26_1-p1 | -
2-acyl-glycerophospho-glycerol acyltransferase (n-C16:1) | 2-Acyl-sn-glycero-3-phosphoglycerol (n-C16:1) + ATP + Hexadecenoate (n-C16:1) => AMP + Phosphatidylglycerol (dihexadec-9-enoyl, n-C16:1) + Diphosphate | cytosol | - | NBO_62gi001-t26_1-p1 | -
CDP-diacylglycerol synthetase (n-C12:0) | CTP + H+ + 1,2-didodecanoyl-sn-glycerol 3-phosphate => CDP-1,2-didodecanoylglycerol + Diphosphate | cytosol | 2.7.7.41 | NBO_441g0006-t26_1-p1 or NBO_52g0014-t26_1-p1 or NBO_52g0025-t26_1-p1 | -
CDP-diacylglycerol synthetase (n-C14:1) | CTP + H+ + 1,2-ditetradec-7-enoyl-sn-glycerol 3-phosphate => CDP-1,2-ditetradec-7-enoylglycerol + Diphosphate | cytosol | 2.7.7.41 | NBO_441g0006-t26_1-p1 or NBO_52g0014-t26_1-p1 or NBO_52g0025-t26_1-p1 | -
CDP-diacylglycerol synthetase (n-C16:0) | CTP + H+ + 1,2-dihexadecanoyl-sn-glycerol 3-phosphate => CDP-1,2-dihexadecanoylglycerol + Diphosphate | cytosol | 2.7.7.41 | NBO_441g0006-t26_1-p1 or NBO_52g0014-t26_1-p1 or NBO_52g0025-t26_1-p1 | -
Phosphoethanolamine cytidyltransferase | CTP + Ethanolamine phosphate + H+ => CDPethanolamine + Diphosphate | cytosol | 2.7.7.14 | NBO_1009g0003-t26_1-p1 | -
CDP-ethanolamine: diacylglycerol ethanolamine phosphotransferase (18:0/18:1(9Z)) | 1,2-Diacyl-sn-glycerol (1-octadecanoyl,2-(9Z)-octadecenoyl, 18:0/18:1(9Z)) + CDPethanolamine => CMP + H+ + Phosphatidylethanolamine (18:0/18:1(9Z)) | cytosol | - | NBO_220g0001-t26_1-p1 | -
CDP-ethanolamine: diacylglycerol ethanolamine phosphotransferase (18:1(11Z)/18:1(9Z)) | 1,2-Diacyl-sn-glycerol (1-(11Z)-octadecenoyl,2-(9Z)-octadecenoyl, 18:1(11Z)/18:1(9Z)) + CDPethanolamine => CMP + H+ + Phosphatidylethanolamine (18:1(11Z)/18:1(9Z)) | cytosol | - | NBO_220g0001-t26_1-p1 | -
CDP-ethanolamine: diacylglycerol ethanolamine phosphotransferase (18:1(9Z)/18:1(9Z)) | 1,2-Diacyl-sn-glycerol (1,2-di-(9Z)-octadecenoyl, 18:1(9Z)/18:1(9Z)) + CDPethanolamine => CMP + H+ + Phosphatidylethanolamine (18:1(9Z)/18:1(9Z)) | cytosol | - | NBO_220g0001-t26_1-p1 | -
2-acyl-glycerophospho-ethanolamine acyltransferase (n-C14:1) | 2-Acyl-sn-glycero-3-phosphoethanolamine (n-C14:1) + ATP + Tetradecenoate (n-C14:1) => AMP + Phosphatidylethanolamine (ditetradec-7-enoyl, n-C14:1) + Diphosphate | cytosol | - | NBO_62gi001-t26_1-p1 | -
2-acyl-glycerophospho-glycerol acyltransferase (n-C16:0) | 2-Acyl-sn-glycero-3-phosphoglycerol (n-C16:0) + ATP + Hexadecanoate (n-C16:0) => AMP + Phosphatidylglycerol (dihexadecanoyl, n-C16:0) + Diphosphate | cytosol | - | NBO_62gi001-t26_1-p1 | -
CDP-diacylglycerol synthetase (n-C14:0) | CTP + H+ + 1,2-ditetradecanoyl-sn-glycerol 3-phosphate => CDP-1,2-ditetradecanoylglycerol + Diphosphate | cytosol | 2.7.7.41 | NBO_441g0006-t26_1-p1 or NBO_52g0014-t26_1-p1 or NBO_52g0025-t26_1-p1 | -
Choline phosphate cytididyltransferase | Choline phosphate + CTP + H+ => CDPcholine + Diphosphate | cytosol | 2.7.7.15 | NBO_6g0039-t26_1-p1 | -
CDP-diacylglycerol synthetase (18:1(11Z)/16:0) | CTP + 3 H+ + 1-(11Z)-octadecenoyl,2-hexadecanoyl-sn-glycerol 3-phosphate => CDP-1-(9Z)-octadecenoyl,2-hexadecanoyl-sn-glycerol + Diphosphate | cytosol | - | NBO_441g0006-t26_1-p1 or NBO_52g0014-t26_1-p1 | -
Lysophospholipase (18:1(11Z)) | 1-Acyl-sn-glycero-3-phosphoethanolamine (18:1(11Z)) + H2O => Sn-Glycero-3-phosphoethanolamine + H+ + Octadecenoate (n-C18:1) | cytosol | - | NBO_76g0020-t26_1-p1 | -
2-acyl-glycerophospho-ethanolamine acyltransferase (n-C18:1) | 2-Acyl-sn-glycero-3-phosphoethanolamine (n-C18:1) + ATP + Octadecenoate (n-C18:1) => AMP + Phosphatidylethanolamine (dioctadec-11-enoyl, n-C18:1) + Diphosphate | cytosol | - | NBO_62gi001-t26_1-p1 | -
2-acyl-glycerophospho-glycerol acyltransferase (n-C18:1) | 2-Acyl-sn-glycero-3-phosphoglycerol (n-C18:1) + ATP + Octadecenoate (n-C18:1) => AMP + Phosphatidylglycerol (dioctadec-11-enoyl, n-C18:1) + Diphosphate | cytosol | - | NBO_62gi001-t26_1-p1 | -
Lysophospholipase (18:2(9Z,12Z)) | 1-Acyl-sn-glycero-3-phosphoethanolamine (18:2(9Z,12Z)) + H2O => Sn-Glycero-3-phosphoethanolamine + H+ + Linoleic acid (all cis C18:2) n-6 | cytosol | - | NBO_76g0020-t26_1-p1 | -
2-acyl-glycerophospho-ethanolamine acyltransferase (n-C12:0) | 2-Acyl-sn-glycero-3-phosphoethanolamine (n-C12:0) + ATP + Dodecanoate (n-C12:0) => AMP + Phosphatidylethanolamine (didodecanoyl, n-C12:0) + Diphosphate | cytosol | - | NBO_62gi001-t26_1-p1 | -
2-acyl-glycerophospho-ethanolamine acyltransferase (n-C16:1) | 2-Acyl-sn-glycero-3-phosphoethanolamine (n-C16:1) + ATP + Hexadecenoate (n-C16:1) => AMP + Phosphatidylethanolamine (dihexadec-9enoyl, n-C16:1) + Diphosphate | cytosol | - | NBO_62gi001-t26_1-p1 | -
2-acyl-glycerophospho-glycerol acyltransferase (n-C14:0) | 2-Acyl-sn-glycero-3-phosphoglycerol (n-C14:0) + ATP + Tetradecanoate (n-C14:0) => AMP + Phosphatidylglycerol (ditetradecanoyl, n-C14:0) + Diphosphate | cytosol | - | NBO_62gi001-t26_1-p1 | -
CDP-diacylglycerol synthetase (n-C18:0) | CTP + H+ + 1,2-dioctadecanoyl-sn-glycerol 3-phosphate => CDP-1,2-dioctadecanoylglycerol + Diphosphate | cytosol | 2.7.7.41 | NBO_441g0006-t26_1-p1 or NBO_52g0014-t26_1-p1 or NBO_52g0025-t26_1-p1 | -
CDP-diacylglycerol synthetase (n-C18:1) | CTP + H+ + 1,2-dioctadec-11-enoyl-sn-glycerol 3-phosphate => CDP-1,2-dioctadec-11-enoylglycerol + Diphosphate | cytosol | 2.7.7.41 | NBO_441g0006-t26_1-p1 or NBO_52g0014-t26_1-p1 or NBO_52g0025-t26_1-p1 | -
Phosphatidate phosphatase (n-C16:0) | H2O + 1,2-dihexadecanoyl-sn-glycerol 3-phosphate => 1,2-Diacyl-sn-glycerol (dihexadecanoyl, n-C16:0) + Phosphate | cytosol | 3.1.3.4 | - | -
Glycerol 3 phosphate dehydrogenase  menaquinone 7 | Glycerol 3-phosphate + Menaquinone 7 => Dihydroxyacetone phosphate + Menaquinol 7 | cytosol | - | NBO_84g0004-t26_1-p1 | -
Glycerol 3 phosphate dehydrogenase  NAD | Dihydroxyacetone phosphate + H+ + Nicotinamide adenine dinucleotide - reduced => Glycerol 3-phosphate + Nicotinamide adenine dinucleotide | cytosol | 1.1.1.94, 1.1.1.8 | NBO_360g0005-t26_1-p1 | -